Organism: Homo sapiens
Category: Metabolic

Description:
A triglyceride (TG, triacylglycerol, TAG, or triacylglyceride) is an ester derived from glycerol and three fatty acids. Triglycerides are the main constituents of body fat in humans and other animals, as well as vegetable fat. They are also present in the blood to enable the bidirectional transference of adipose fat and blood glucose from the liver, and are a major component of human skin oils. (Wikipedia) De novo biosynthesis of triglycerides is also known as the phosphatidic acid pathway, and it is mainly associated with the liver and adipose tissue. All membrane-localized enzymes are coloured dark green in the image. First, dihydroxyacetone phosphate (or glycerone phosphate) from glycolysis is used by the cytosolic enzyme glycerol-3-phosphate dehydrogenase [NAD(+)] to synthesize sn-glycerol 3-phosphate. Second, the mitochondrial outer membrane enzyme glycerol-3-phosphate acyltransferase esterifies an acyl-group to the sn-1 position of sn-glycerol 3-phosphate to form 1-acyl-sn-glycerol 3-phosphate (lysophosphatidic acid or LPA). The next three steps are localized to the endoplasmic reticulum membrane. The enzyme 1-acyl-sn-glycerol-3-phosphate acyltransferase converts LPA into phosphatidic acid (1,2-diacyl-sn-glycerol 3-phosphate) by esterifying an acyl-group to the sn-2 position of the glycerol backbone. Next, magnesium-dependent phosphatidate phosphatase catalyzes the conversion of phosphatidic acid into diacylglycerol. Last, the enzyme diacylglycerol O-acyltransferase synthesizes triacylglycerol from diacylglycerol and a fatty acyl-CoA.

Proteins:
Glycerol-3-phosphate acyltransferase 1, mitochondrial (GPAM, Q9HCL2); Glycerol-3-phosphate dehydrogenase [NAD(+)], cytoplasmic (GPD1, P21695); 1-acyl-sn-glycerol-3-phosphate acyltransferase alpha (AGPAT1, Q99943); Diacylglycerol O-acyltransferase 1 (DGAT1, O75907); Phosphatidate phosphatase LPIN1 (LPIN1, Q14693)

Metabolites:
Coenzyme A; DG(15:0/18:3(6Z,9Z,12Z)/0:0); Dihydroxyacetone phosphate; Docosanoyl-CoA; Glycerol 3-phosphate; Hydrogen Ion; LPA(15:0/0:0); NAD; NADH; PA(15:0/18:3(6Z,9Z,12Z)); Pentadecanoyl-CoA; Phosphate; TG(15:0/18:3(6Z,9Z,12Z)/22:0); Water; gamma-Linolenoyl-CoA

Steps:
1. NADH + Dihydroxyacetone phosphate + Hydrogen Ion => NAD + Glycerol 3-phosphate; enzyme: Glycerol-3-phosphate dehydrogenase [NAD(+)], cytoplasmic (GPD1)
2. Pentadecanoyl-CoA + Glycerol 3-phosphate => Coenzyme A + LPA(15:0/0:0); enzyme: Glycerol-3-phosphate acyltransferase 1, mitochondrial (GPAM)
3. LPA(15:0/0:0) + gamma-Linolenoyl-CoA => Coenzyme A + PA(15:0/18:3(6Z,9Z,12Z)); enzyme: 1-acyl-sn-glycerol-3-phosphate acyltransferase alpha (AGPAT1)
4. PA(15:0/18:3(6Z,9Z,12Z)) + Water => DG(15:0/18:3(6Z,9Z,12Z)/0:0) + Phosphate; enzyme: Phosphatidate phosphatase LPIN1 (LPIN1)
5. DG(15:0/18:3(6Z,9Z,12Z)/0:0) + Docosanoyl-CoA => Coenzyme A + TG(15:0/18:3(6Z,9Z,12Z)/22:0); enzyme: Diacylglycerol O-acyltransferase 1 (DGAT1)

Linked pathways:
Glycolysis via Dihydroxyacetone phosphate

References:
PMID 18238778, PMID 21873652, PMID 16214399, PMID 8944226, PMID 24549054, PMID 7772607, PMID 14702039, PMID 17974005

Pathway: De Novo Triacylglycerol Biosynthesis TG(15:0/18:3(6Z,9Z,12Z)/22:0) (SMP0017332, PW018207)